Thalassiosira pseudonana CCMP 1335, acclimated to 200 umol photons m-2 s-1 (jzavorskas/GCB_Diatom): Photon modeling
Organism: Thalassiosira pseudonana
33 reactions and 3 genes.

1. Protochlorophyllide excitation (430nm photon)
   Protochlorophyllide a [plastid] + Photon (420-440 nm) [extracellular] → Excited protochlorophyllide a [plastid]
   Genes: G_Thaps3a_270281 or G_Thaps3a_25574 or G_Thaps3a_26759
   Note: NOTES: Schober, et al. (2019) verified Thaps3a_26759 and Thaps3a_270281 localization to plastid.
REFERENCES: 10.1093/pcp/pcz097

2. Protochlorophyllide excitation (650nm photon)
   Protochlorophyllide a [plastid] + Photon (640-660 nm) [extracellular] → Excited protochlorophyllide a [plastid]
   Genes: G_Thaps3a_270281 or G_Thaps3a_25574 or G_Thaps3a_26759
   Note: NOTES: Schober, et al. (2019) verified Thaps3a_26759 and Thaps3a_270281 localization to plastid.
REFERENCES: 10.1093/pcp/pcz097

3. Divinylprotochlorophyllide excitation (450nm photon)
   Divinylprotochlorophyllide [plastid] + Photon (440-460 nm) [extracellular] → Excited divinylprotochlorophyllide [plastid]
   Genes: G_Thaps3a_270281 or G_Thaps3a_25574 or G_Thaps3a_26759
   Note: NOTES: Schober, et al. (2019) verified Thaps3a_26759 and Thaps3a_270281 localization to plastid.
REFERENCES: 10.1093/pcp/pcz097

4. Divinylprotochlorophyllide excitation (650nm photon)
   Divinylprotochlorophyllide [plastid] + Photon (640-660 nm) [extracellular] → Excited divinylprotochlorophyllide [plastid]
   Genes: G_Thaps3a_270281 or G_Thaps3a_25574 or G_Thaps3a_26759
   Note: NOTES: Schober, et al. (2019) verified Thaps3a_26759 and Thaps3a_270281 localization to plastid.
REFERENCES: 10.1093/pcp/pcz097

5. Pigment de-excitation (diatoxanthin)
   Excited diatoxanthin [plastid] → N-octadecanoylsphinganine [plastid] + Photon energy loss (heat/fluorescence) [extracellular]

6. High light (200 umol photons m-2 s-1) photon absorption (400nm-420nm)
   0.635563 Chlorophyll a [plastid] + 0.0158587 beta-Carotene [plastid] + 0.0464482 N-octadecanoylsphinganine [plastid] + 0.191599 Diadinoxanthin [plastid] + 0.0140738 Chlorophyll c1 [plastid] + 0.0140738 Chlorophyll c2 [plastid] + 0.082384 Fucoxanthin [plastid] + Photon (400-420 nm) [extracellular] → 0.0158587 Excited beta-carotene [plastid] + 0.082384 Excited fucoxanthin [plastid] + 0.0140738 Excited chlorophyll c2 [plastid] + 0.635563 Excited chlorophyll a [plastid] + 0.0464482 Excited diatoxanthin [plastid] + 0.0140738 Excited chlorophyll c1 [plastid] + 0.191599 diadinx exc h [plastid]

7. Pigment de-excitation (carotene)
   Excited beta-carotene [plastid] → beta-Carotene [plastid] + Photon energy loss (heat/fluorescence) [extracellular]

8. High light (200 umol photons m-2 s-1) photon absorption (420nm-440nm)
   0.5541 Chlorophyll a [plastid] + 0.017533 beta-Carotene [plastid] + 0.0532051 N-octadecanoylsphinganine [plastid] + 0.219471 Diadinoxanthin [plastid] + 0.0127294 Chlorophyll c1 [plastid] + 0.0127294 Chlorophyll c2 [plastid] + 0.130231 Fucoxanthin [plastid] + Photon (420-440 nm) [extracellular] → 0.017533 Excited beta-carotene [plastid] + 0.130231 Excited fucoxanthin [plastid] + 0.0127294 Excited chlorophyll c2 [plastid] + 0.5541 Excited chlorophyll a [plastid] + 0.0532051 Excited diatoxanthin [plastid] + 0.0127294 Excited chlorophyll c1 [plastid] + 0.219471 diadinx exc h [plastid]

9. Energy transfer (B-caro to Chl a)
   0.75 Chlorophyll a [plastid] + Excited beta-carotene [plastid] → beta-Carotene [plastid] + 0.25 Photon energy loss (heat/fluorescence) [extracellular] + 0.75 Photosystem I excited chlorophyll A, Qy band (long wavelength) [plastid]

10. High light (200 umol photons m-2 s-1) photon absorption (440nm-460nm)
   0.289038 Chlorophyll a [plastid] + 0.0242377 beta-Carotene [plastid] + 0.0756547 N-octadecanoylsphinganine [plastid] + 0.312076 Diadinoxanthin [plastid] + 0.0275479 Chlorophyll c1 [plastid] + 0.0275479 Chlorophyll c2 [plastid] + 0.243898 Fucoxanthin [plastid] + Photon (440-460 nm) [extracellular] → 0.0242377 Excited beta-carotene [plastid] + 0.243898 Excited fucoxanthin [plastid] + 0.0275479 Excited chlorophyll c2 [plastid] + 0.289038 Excited chlorophyll a [plastid] + 0.0756547 Excited diatoxanthin [plastid] + 0.0275479 Excited chlorophyll c1 [plastid] + 0.312076 diadinx exc h [plastid]

11. Pigment de-excitation (chlorophyll a)
   Excited chlorophyll a [plastid] → Chlorophyll a [plastid] + Photon energy loss (heat/fluorescence) [extracellular]

12. Energy transfer (Chl c1 to Chl a)
   Chlorophyll a + Excited chlorophyll c1 → Chlorophyll c1 + 0.740524 Photosystem I excited chlorophyll A, Qy band (long wavelength) + 0.259476 Photosystem II excited chlorophyll A, Qy band (long wavelength)  (plastid)

13. Pigment de-excitation (PSI)
   Photosystem I excited chlorophyll A, Qy band (long wavelength) [plastid] → Chlorophyll a [plastid] + Photon energy loss (heat/fluorescence) [extracellular]

14. Energy transfer (Chl c2 to Chl a)
   Chlorophyll a + Excited chlorophyll c2 → Chlorophyll c2 + 0.740524 Photosystem I excited chlorophyll A, Qy band (long wavelength) + 0.259476 Photosystem II excited chlorophyll A, Qy band (long wavelength)  (plastid)

15. Pigment de-excitation (PSII)
   Photosystem II excited chlorophyll A, Qy band (long wavelength) [plastid] → Chlorophyll a [plastid] + Photon energy loss (heat/fluorescence) [extracellular]

16. Energy transfer (Fxanth to Chl a)
   0.8 Chlorophyll a [plastid] + Excited fucoxanthin [plastid] → Fucoxanthin [plastid] + 0.2 Photon energy loss (heat/fluorescence) [extracellular] + 0.592419 Photosystem I excited chlorophyll A, Qy band (long wavelength) [plastid] + 0.207581 Photosystem II excited chlorophyll A, Qy band (long wavelength) [plastid]

17. High light (200 umol photons m-2 s-1) photon absorption (460nm-480nm)
   0.0186946 Chlorophyll a [plastid] + 0.0292345 beta-Carotene [plastid] + 0.09204 N-octadecanoylsphinganine [plastid] + 0.379665 Diadinoxanthin [plastid] + 0.0332364 Chlorophyll c1 [plastid] + 0.0332364 Chlorophyll c2 [plastid] + 0.413893 Fucoxanthin [plastid] + Photon (460-480 nm) [extracellular] → 0.0292345 Excited beta-carotene [plastid] + 0.413893 Excited fucoxanthin [plastid] + 0.0332364 Excited chlorophyll c2 [plastid] + 0.0186946 Excited chlorophyll a [plastid] + 0.09204 Excited diatoxanthin [plastid] + 0.0332364 Excited chlorophyll c1 [plastid] + 0.379665 diadinx exc h [plastid]

18. Energy transfer (Chl a to PSI, PSII)
   Excited chlorophyll a [plastid] → 0.65 Chlorophyll a [plastid] + 0.65 Photon energy loss (heat/fluorescence) [extracellular] + 0.259183 Photosystem I excited chlorophyll A, Qy band (long wavelength) [plastid] + 0.0908165 Photosystem II excited chlorophyll A, Qy band (long wavelength) [plastid]

19. High light (200 umol photons m-2 s-1) photon absorption (480nm-500nm)
   0.0158481 Chlorophyll a [plastid] + 0.0264 beta-Carotene [plastid] + 0.0855697 N-octadecanoylsphinganine [plastid] + 0.352975 Diadinoxanthin [plastid] + 0.00892048 Chlorophyll c1 [plastid] + 0.00892048 Chlorophyll c2 [plastid] + 0.501366 Fucoxanthin [plastid] + Photon (480-500 nm) [extracellular] → 0.0264 Excited beta-carotene [plastid] + 0.501366 Excited fucoxanthin [plastid] + 0.00892048 Excited chlorophyll c2 [plastid] + 0.0158481 Excited chlorophyll a [plastid] + 0.0855697 Excited diatoxanthin [plastid] + 0.00892048 Excited chlorophyll c1 [plastid] + 0.352975 diadinx exc h [plastid]

20. Pigment de-excitation (chlorophyll c1)
   Excited chlorophyll c1 [plastid] → Chlorophyll c1 [plastid] + Photon energy loss (heat/fluorescence) [extracellular]

21. High light (200 umol photons m-2 s-1) photon absorption (500nm-520nm)
   0.0248397 Chlorophyll a [plastid] + 0.0161551 beta-Carotene [plastid] + 0.0455436 N-octadecanoylsphinganine [plastid] + 0.187867 Diadinoxanthin [plastid] + 0.00172056 Chlorophyll c1 [plastid] + 0.00172056 Chlorophyll c2 [plastid] + 0.722153 Fucoxanthin [plastid] + Photon (500-520 nm) [extracellular] → 0.0161551 Excited beta-carotene [plastid] + 0.722153 Excited fucoxanthin [plastid] + 0.00172056 Excited chlorophyll c2 [plastid] + 0.0248397 Excited chlorophyll a [plastid] + 0.0455436 Excited diatoxanthin [plastid] + 0.00172056 Excited chlorophyll c1 [plastid] + 0.187867 diadinx exc h [plastid]

22. Pigment de-excitation (chlorophyll c2)
   Excited chlorophyll c2 [plastid] → Chlorophyll c2 [plastid] + Photon energy loss (heat/fluorescence) [extracellular]

23. High light (200 umol photons m-2 s-1) photon absorption (520nm-540nm)
   0.0557958 Chlorophyll a [plastid] + 0.0044837 beta-Carotene [plastid] + 0.00810971 N-octadecanoylsphinganine [plastid] + 0.0334525 Diadinoxanthin [plastid] + 0.00219282 Chlorophyll c1 [plastid] + 0.00219282 Chlorophyll c2 [plastid] + 0.893773 Fucoxanthin [plastid] + Photon (520-540 nm) [extracellular] → 0.0044837 Excited beta-carotene [plastid] + 0.893773 Excited fucoxanthin [plastid] + 0.00219282 Excited chlorophyll c2 [plastid] + 0.0557958 Excited chlorophyll a [plastid] + 0.00810971 Excited diatoxanthin [plastid] + 0.00219282 Excited chlorophyll c1 [plastid] + 0.0334525 diadinx exc h [plastid]

24. Pigment de-excitation (diadinoxanthin)
   diadinx exc h [plastid] → Diadinoxanthin [plastid] + Photon energy loss (heat/fluorescence) [extracellular]

25. High light (200 umol photons m-2 s-1) photon absorption (540nm-560nm)
   0.141055 Chlorophyll a [plastid] + 0.00247819 beta-Carotene [plastid] + 0.0036426 N-octadecanoylsphinganine [plastid] + 0.0150257 Diadinoxanthin [plastid] + 0.00742876 Chlorophyll c1 [plastid] + 0.00742876 Chlorophyll c2 [plastid] + 0.822941 Fucoxanthin [plastid] + Photon (540-560 nm) [extracellular] → 0.00247819 Excited beta-carotene [plastid] + 0.822941 Excited fucoxanthin [plastid] + 0.00742876 Excited chlorophyll c2 [plastid] + 0.141055 Excited chlorophyll a [plastid] + 0.0036426 Excited diatoxanthin [plastid] + 0.00742876 Excited chlorophyll c1 [plastid] + 0.0150257 diadinx exc h [plastid]

26. Pigment de-excitation (fucoxanthin)
   Excited fucoxanthin [plastid] → Fucoxanthin [plastid] + Photon energy loss (heat/fluorescence) [extracellular]

27. High light (200 umol photons m-2 s-1) photon absorption (560nm-580nm)
   0.421271 Chlorophyll a [plastid] + 0.00163114 beta-Carotene [plastid] + 0.00577205 N-octadecanoylsphinganine [plastid] + 0.0238097 Diadinoxanthin [plastid] + 0.0204792 Chlorophyll c1 [plastid] + 0.0204792 Chlorophyll c2 [plastid] + 0.506557 Fucoxanthin [plastid] + Photon (560-580 nm) [extracellular] → 0.00163114 Excited beta-carotene [plastid] + 0.506557 Excited fucoxanthin [plastid] + 0.0204792 Excited chlorophyll c2 [plastid] + 0.421271 Excited chlorophyll a [plastid] + 0.00577205 Excited diatoxanthin [plastid] + 0.0204792 Excited chlorophyll c1 [plastid] + 0.0238097 diadinx exc h [plastid]

28. High light (200 umol photons m-2 s-1) photon absorption (580nm-600nm)
   0.730613 Chlorophyll a [plastid] + 0.000485243 beta-Carotene [plastid] + 0.00326925 N-octadecanoylsphinganine [plastid] + 0.0134857 Diadinoxanthin [plastid] + 0.0267327 Chlorophyll c1 [plastid] + 0.0267327 Chlorophyll c2 [plastid] + 0.198681 Fucoxanthin [plastid] + Photon (580-600 nm) [extracellular] → 0.000485243 Excited beta-carotene [plastid] + 0.198681 Excited fucoxanthin [plastid] + 0.0267327 Excited chlorophyll c2 [plastid] + 0.730613 Excited chlorophyll a [plastid] + 0.00326925 Excited diatoxanthin [plastid] + 0.0267327 Excited chlorophyll c1 [plastid] + 0.0134857 diadinx exc h [plastid]

29. High light (200 umol photons m-2 s-1) photon absorption (600nm-620nm)
   0.905719 Chlorophyll a [plastid] + 0.000572141 beta-Carotene [plastid] + 0.00329589 N-octadecanoylsphinganine [plastid] + 0.0135956 Diadinoxanthin [plastid] + 0.0136033 Chlorophyll c1 [plastid] + 0.0136033 Chlorophyll c2 [plastid] + 0.0496107 Fucoxanthin [plastid] + Photon (600-620 nm) [extracellular] → 0.000572141 Excited beta-carotene [plastid] + 0.0496107 Excited fucoxanthin [plastid] + 0.0136033 Excited chlorophyll c2 [plastid] + 0.905719 Excited chlorophyll a [plastid] + 0.00329589 Excited diatoxanthin [plastid] + 0.0136033 Excited chlorophyll c1 [plastid] + 0.0135956 diadinx exc h [plastid]

30. High light (200 umol photons m-2 s-1) photon absorption (620nm-640nm)
   0.928197 Chlorophyll a [plastid] + 0.000377542 beta-Carotene [plastid] + 0.000315407 N-octadecanoylsphinganine [plastid] + 0.00130106 Diadinoxanthin [plastid] + 0.0211934 Chlorophyll c1 [plastid] + 0.0211934 Chlorophyll c2 [plastid] + 0.0274225 Fucoxanthin [plastid] + Photon (620-640 nm) [extracellular] → 0.000377542 Excited beta-carotene [plastid] + 0.0274225 Excited fucoxanthin [plastid] + 0.0211934 Excited chlorophyll c2 [plastid] + 0.928197 Excited chlorophyll a [plastid] + 0.000315407 Excited diatoxanthin [plastid] + 0.0211934 Excited chlorophyll c1 [plastid] + 0.00130106 diadinx exc h [plastid]

31. High light (200 umol photons m-2 s-1) photon absorption (640nm-660nm)
   0.937549 Chlorophyll a [plastid] + 0.000256157 beta-Carotene [plastid] + 0.000882033 N-octadecanoylsphinganine [plastid] + 0.00363839 Diadinoxanthin [plastid] + 0.0141253 Chlorophyll c1 [plastid] + 0.0141253 Chlorophyll c2 [plastid] + 0.0294243 Fucoxanthin [plastid] + Photon (640-660 nm) [extracellular] → 0.000256157 Excited beta-carotene [plastid] + 0.0294243 Excited fucoxanthin [plastid] + 0.0141253 Excited chlorophyll c2 [plastid] + 0.937549 Excited chlorophyll a [plastid] + 0.000882033 Excited diatoxanthin [plastid] + 0.0141253 Excited chlorophyll c1 [plastid] + 0.00363839 diadinx exc h [plastid]

32. High light (200 umol photons m-2 s-1) photon absorption (660nm-680nm)
   0.983495 Chlorophyll a [plastid] + 8.22454e-05 beta-Carotene [plastid] + 0.000480361 N-octadecanoylsphinganine [plastid] + 0.0019815 Diadinoxanthin [plastid] + 0.00124021 Chlorophyll c1 [plastid] + 0.00124021 Chlorophyll c2 [plastid] + 0.0114809 Fucoxanthin [plastid] + Photon (660-680 nm) [extracellular] → 8.22454e-05 Excited beta-carotene [plastid] + 0.0114809 Excited fucoxanthin [plastid] + 0.00124021 Excited chlorophyll c2 [plastid] + 0.983495 Excited chlorophyll a [plastid] + 0.000480361 Excited diatoxanthin [plastid] + 0.00124021 Excited chlorophyll c1 [plastid] + 0.0019815 diadinx exc h [plastid]

33. High light (200 umol photons m-2 s-1) photon absorption (680nm-700nm)
   0.970811 Chlorophyll a [plastid] + 0.000209192 beta-Carotene [plastid] + 6.09107e-05 N-octadecanoylsphinganine [plastid] + 0.000251257 Diadinoxanthin [plastid] + 0.00145424 Chlorophyll c1 [plastid] + 0.00145424 Chlorophyll c2 [plastid] + 0.0257593 Fucoxanthin [plastid] + Photon (680-700 nm) [extracellular] → 0.000209192 Excited beta-carotene [plastid] + 0.0257593 Excited fucoxanthin [plastid] + 0.00145424 Excited chlorophyll c2 [plastid] + 0.970811 Excited chlorophyll a [plastid] + 6.09107e-05 Excited diatoxanthin [plastid] + 0.00145424 Excited chlorophyll c1 [plastid] + 0.000251257 diadinx exc h [plastid]

Genes: G_Thaps3a_270281, G_Thaps3a_25574, G_Thaps3a_26759